A KEGG organism pathway
Organism: Bacillus aquiflavi (Prokaryotes > Bacteria > Bacilli > Bacillus)
Projected from a reference pathway through KEGG orthologs, so not all of it need apply to this organism.
Only part of this genome's gene assignments is listed here.

Reaction sequence 1
1. D-Fructose 6-phosphate + D-Glyceraldehyde 3-phosphate <=> D-Erythrose 4-phosphate + D-Xylulose 5-phosphate (R01067, EC 2.2.1.1). Catalysed by transketolase: tkt (K6959_06565).
2. D-Erythrose 4-phosphate + D-Fructose 6-phosphate <=> Sedoheptulose 7-phosphate + D-Glyceraldehyde 3-phosphate. Sedoheptulose 7-phosphate + D-Glyceraldehyde 3-phosphate <=> D-Erythrose 4-phosphate + D-Fructose 6-phosphate (R08575, EC 2.2.1.2). Catalysed by transaldolase: fsa (K6959_15290).
3. Sedoheptulose 7-phosphate + D-Glyceraldehyde 3-phosphate <=> D-Ribose 5-phosphate + D-Xylulose 5-phosphate (R01641, EC 2.2.1.1). Catalysed by transketolase: tkt.
4. D-Xylulose 5-phosphate <=> D-Ribulose 5-phosphate. D-Ribulose 5-phosphate <=> D-Xylulose 5-phosphate (R01529, EC 5.1.3.1). Catalysed by ribulose-phosphate 3-epimerase: rpe (K6959_05740).
5. D-Ribulose 5-phosphate <=> D-Ribose 5-phosphate. D-Ribose 5-phosphate <=> D-Ribulose 5-phosphate (R01056, EC 5.3.1.6). Catalysed by ribose 5-phosphate isomerase B: rpiB (K6959_15215).

Reaction sequence 2
1. Acetyl-CoA <=> Acetyl phosphate. Acetyl-CoA + Orthophosphate <=> CoA + Acetyl phosphate (R00230, EC 2.3.1.8). Catalysed by phosphate acetyltransferase: pta (K6959_15440).
2. Acetyl phosphate <=> Acetate. ATP + Acetate <=> ADP + Acetyl phosphate (R00315, EC 2.7.2.1). Catalysed by acetate kinase: K6959_12885.

Reaction sequence 3 (genes listed for only part of it)
1. CO2 + D-Ribulose 1,5-bisphosphate <=> 3-Phospho-D-glycerate. Reaction R00024.
2. 3-Phospho-D-glycerate <=> 3-Phospho-D-glyceroyl phosphate. ATP + 3-Phospho-D-glycerate <=> ADP + 3-Phospho-D-glyceroyl phosphate (R01512, EC 2.7.2.3). Catalysed by phosphoglycerate kinase: K6959_14460.
3. 3-Phospho-D-glyceroyl phosphate <=> D-Glyceraldehyde 3-phosphate. D-Glyceraldehyde 3-phosphate + Orthophosphate + NAD+ <=> 3-Phospho-D-glyceroyl phosphate + NADH + H+ (R01061, EC 1.2.1.12, 1.2.1.59). Catalysed by glyceraldehyde 3-phosphate dehydrogenase (phosphorylating): gap (K6959_14465); glyceraldehyde-3-phosphate dehydrogenase (NAD(P)+) (phosphorylating): K6959_12665. Alternatively: D-Glyceraldehyde 3-phosphate + Orthophosphate + NADP+ <=> 3-Phospho-D-glyceroyl phosphate + NADPH + H+ (R01063, EC 1.2.1.59). Catalysed by glyceraldehyde-3-phosphate dehydrogenase (NAD(P)+) (phosphorylating): K6959_12665.
4. D-Glyceraldehyde 3-phosphate <=> Glycerone phosphate (R01015, EC 5.3.1.1). Catalysed by triosephosphate isomerase (TIM): tpiA (K6959_14455).
5. D-Glyceraldehyde 3-phosphate + Glycerone phosphate <=> D-Fructose 1,6-bisphosphate. D-Fructose 1,6-bisphosphate <=> Glycerone phosphate + D-Glyceraldehyde 3-phosphate (R01068, EC 4.1.2.13). Catalysed by fructose-bisphosphate aldolase, class II: K6959_15295.
6. D-Fructose 1,6-bisphosphate <=> D-Fructose 6-phosphate. D-Fructose 1,6-bisphosphate + H2O <=> D-Fructose 6-phosphate + Orthophosphate (R00762, EC 3.1.3.11). Catalysed by fructose-1,6-bisphosphatase II: glpX (K6959_15280).
7. D-Fructose 6-phosphate + D-Glyceraldehyde 3-phosphate <=> D-Erythrose 4-phosphate + D-Xylulose 5-phosphate. Reaction R01067 (tkt), as in step 1 of reaction sequence 1.
8. D-Erythrose 4-phosphate + Glycerone phosphate <=> Sedoheptulose 1,7-bisphosphate. Sedoheptulose 1,7-bisphosphate <=> Glycerone phosphate + D-Erythrose 4-phosphate (R01829, EC 4.1.2.13). Catalysed by fructose-bisphosphate aldolase, class II: K6959_15295.
9. From the product of step 7: D-Erythrose 4-phosphate + D-Fructose 6-phosphate <=> Sedoheptulose 7-phosphate + D-Glyceraldehyde 3-phosphate. Reaction R08575 (fsa), as in step 2 of reaction sequence 1.
10. From the product of step 8: Sedoheptulose 1,7-bisphosphate <=> Sedoheptulose 7-phosphate. Reaction R01845.
11. Sedoheptulose 7-phosphate + D-Glyceraldehyde 3-phosphate <=> D-Ribose 5-phosphate + D-Xylulose 5-phosphate. Reaction R01641 (tkt), as in step 3 of reaction sequence 1.
12. D-Ribose 5-phosphate <=> D-Ribulose 5-phosphate. Reaction R01056 (rpiB), as in step 5 of reaction sequence 1.
13. From the product of step 11: D-Xylulose 5-phosphate <=> D-Ribulose 5-phosphate. Reaction R01529 (rpe), as in step 4 of reaction sequence 1.
14. D-Ribulose 5-phosphate <=> D-Ribulose 1,5-bisphosphate. Reaction R01523.

Reaction sequence 4 (genes listed for only part of it)
1. Acetyl-CoA <=> Pyruvate. 2 Reduced ferredoxin + Acetyl-CoA + CO2 + 2 H+ <=> 2 Oxidized ferredoxin + Pyruvate + CoA (R01196, EC 1.2.7.1, 1.2.7.11). Catalysed by pyruvate ferredoxin oxidoreductase alpha subunit: K6959_04715; pyruvate ferredoxin oxidoreductase gamma subunit: K6959_04710; 2-oxoglutarate/2-oxoacid ferredoxin oxidoreductase subunit alpha: K6959_06295; 2-oxoglutarate/2-oxoacid ferredoxin oxidoreductase subunit beta: K6959_06300.
2. Pyruvate <=> Phosphoenolpyruvate. Reaction R00199 or R00206.
3. Phosphoenolpyruvate <=> Oxaloacetate. Reaction R00345.
* Alternative to steps 2-3: Pyruvate <=> Oxaloacetate. ATP + Pyruvate + HCO3- <=> ADP + Orthophosphate + Oxaloacetate (R00344, EC 6.4.1.1). Catalysed by pyruvate carboxylase: pyc (K6959_05170).
4. Oxaloacetate <=> (S)-Malate. (S)-Malate + NAD+ <=> Oxaloacetate + NADH + H+ (R00342, EC 1.1.1.37). Catalysed by malate dehydrogenase: mdh (K6959_12715).
5. (S)-Malate <=> Fumarate. (S)-Malate <=> Fumarate + H2O (R01082, EC 4.2.1.2). Catalysed by fumarate hydratase, class I: K6959_02240; fumarate hydratase, class II: fumC (K6959_03265).
6. Fumarate <=> Succinate. Quinone + Succinate <=> Hydroquinone + Fumarate (R02164, EC 1.3.5.1). Catalysed by succinate dehydrogenase flavoprotein subunit: sdhA (K6959_12455); succinate dehydrogenase iron-sulfur subunit: sdhB (K6959_12450); succinate dehydrogenase cytochrome b subunit: K6959_12460.
7. Succinate <=> Succinyl-CoA. ATP + Succinate + CoA <=> ADP + Orthophosphate + Succinyl-CoA (R00405, EC 6.2.1.5). Catalysed by succinyl-CoA synthetase alpha subunit: sucD (K6959_05980); succinyl-CoA synthetase beta subunit: sucC (K6959_05975).
8. Succinyl-CoA <=> 2-Oxoglutarate. 2 Reduced ferredoxin + Succinyl-CoA + CO2 + 2 H+ <=> 2 Oxidized ferredoxin + 2-Oxoglutarate + CoA (R01197, EC 1.2.7.11, 1.2.7.3). Catalysed by 2-oxoglutarate/2-oxoacid ferredoxin oxidoreductase subunit alpha: K6959_06295; 2-oxoglutarate/2-oxoacid ferredoxin oxidoreductase subunit beta: K6959_06300.
9. 2-Oxoglutarate <=> Isocitrate. Isocitrate + NADP+ <=> 2-Oxoglutarate + CO2 + NADPH + H+ (R00267, EC 1.1.1.42). Catalysed by isocitrate dehydrogenase: icd (K6959_12720).
10. Isocitrate <=> cis-Aconitate. Isocitrate <=> cis-Aconitate + H2O (R01900, EC 4.2.1.3). Catalysed by aconitate hydratase: acnA (K6959_07000).
11. cis-Aconitate <=> Citrate. Citrate <=> cis-Aconitate + H2O (R01325, EC 4.2.1.3). Catalysed by aconitate hydratase: acnA.
12. Citrate <=> (3S)-Citryl-CoA. Reaction R01322.
13. (3S)-Citryl-CoA <=> Oxaloacetate + Acetyl-CoA. Reaction R00354.

Reaction sequence 5 (genes listed for only part of it)
1. Catechol <=> 2-Hydroxymuconate semialdehyde. Catechol + Oxygen <=> 2-Hydroxymuconate semialdehyde (R00816, EC 1.13.11.2). Catalysed by catechol 2,3-dioxygenase: K6959_02290.
2. 2-Hydroxymuconate semialdehyde <=> 2-Hydroxymuconate. 2-Hydroxymuconate semialdehyde + NAD+ + H2O <=> 2-Hydroxymuconate + NADH + H+ (R02762, EC 1.2.1.85). Catalysed by aminomuconate-semialdehyde/2-hydroxymuconate-6-semialdehyde dehydrogenase: K6959_02320.
3. 2-Hydroxymuconate <=> gamma-Oxalocrotonate (R03966, EC 5.3.2.6). Catalysed by 4-oxalocrotonate tautomerase: K6959_02315, K6959_15410.
4. gamma-Oxalocrotonate <=> 2-Hydroxy-2,4-pentadienoate. gamma-Oxalocrotonate <=> 2-Hydroxy-2,4-pentadienoate + CO2 (R02602, EC 4.1.1.77). Catalysed by 2-oxo-3-hexenedioate decarboxylase: K6959_02310.
5. 2-Hydroxy-2,4-pentadienoate <=> 4-Hydroxy-2-oxopentanoate. 2-Hydroxy-2,4-pentadienoate + H2O <=> 4-Hydroxy-2-oxopentanoate (R02601, EC 4.2.1.80). Catalysed by 2-keto-4-pentenoate hydratase: K6959_02295.
6. 4-Hydroxy-2-oxopentanoate <=> Pyruvate + Acetaldehyde. Reaction R00750.
7. Acetaldehyde <=> Acetyl-CoA. Acetaldehyde + CoA + NAD+ <=> Acetyl-CoA + NADH + H+ (R00228, EC 1.2.1.10). Catalysed by acetaldehyde dehydrogenase: K6959_02300.
8. New starting compound: 4-Methylcatechol <=> 2-Hydroxy-5-methyl-cis,cis-muconic semialdehyde. 4-Methylcatechol + Oxygen <=> 2-Hydroxy-5-methyl-cis,cis-muconic semialdehyde (R05295, EC 1.13.11.2). Catalysed by catechol 2,3-dioxygenase: K6959_02290.
9. 2-Hydroxy-5-methyl-cis,cis-muconic semialdehyde <=> 2-Hydroxy-5-methyl-cis,cis-muconate. 2-Hydroxy-5-methyl-cis,cis-muconic semialdehyde + NAD+ + H2O <=> 2-Hydroxy-5-methyl-cis,cis-muconate + NADH + H+ (R05353, EC 1.2.1.85). Catalysed by aminomuconate-semialdehyde/2-hydroxymuconate-6-semialdehyde dehydrogenase: K6959_02320.
10. 2-Hydroxy-5-methyl-cis,cis-muconate <=> 2-Oxo-5-methyl-cis-muconate (R05389, EC 5.3.2.6). Catalysed by 4-oxalocrotonate tautomerase: K6959_02315, K6959_15410.
11. 2-Oxo-5-methyl-cis-muconate <=> 2-Hydroxy-cis-hex-2,4-dienoate. 2-Oxo-5-methyl-cis-muconate <=> 2-Hydroxy-cis-hex-2,4-dienoate + CO2 (R05374, EC 4.1.1.77). Catalysed by 2-oxo-3-hexenedioate decarboxylase: K6959_02310.
12. 2-Hydroxy-cis-hex-2,4-dienoate <=> 4-Hydroxy-2-oxohexanoic acid. Reaction R05864.
13. 4-Hydroxy-2-oxohexanoic acid <=> Pyruvate + Propanal. Reaction R05298.
14. Propanal <=> Propanoyl-CoA. Reaction R09097.

Reaction sequence 6 (genes listed for only part of it)
1. Oxaloacetate + Propanoyl-CoA <=> 2-Methylcitrate. 2-Methylcitrate + CoA <=> Propanoyl-CoA + Oxaloacetate + H2O (R00931, EC 2.3.3.5). Catalysed by 2-methylcitrate synthase: citZ (K6959_12725).
2. 2-Methylcitrate <=> 2-Methyl-trans-aconitate. Reaction R11263.
3. 2-Methyl-trans-aconitate <=> (Z)-But-2-ene-1,2,3-tricarboxylate. Reaction R11264.
4. (Z)-But-2-ene-1,2,3-tricarboxylate <=> (2S,3R)-3-Hydroxybutane-1,2,3-tricarboxylate. (2S,3R)-3-Hydroxybutane-1,2,3-tricarboxylate <=> (Z)-But-2-ene-1,2,3-tricarboxylate + H2O (R04425, EC 4.2.1.99). Catalysed by aconitate hydratase A / 2-methylisocitrate dehydratase: acnA.
5. (2S,3R)-3-Hydroxybutane-1,2,3-tricarboxylate <=> Succinate. (2S,3R)-3-Hydroxybutane-1,2,3-tricarboxylate <=> Pyruvate + Succinate (R00409, EC 4.1.3.30). Catalysed by isocitrate/methylisocitrate lyase: aceA (K6959_01135).
6. Succinate <=> Fumarate. Reaction R02164 (sdhA, sdhB, K6959_12460), as in step 6 of reaction sequence 4.
7. Fumarate <=> (S)-Malate. Reaction R01082 (K6959_02240, fumC), as in step 5 of reaction sequence 4.
8. (S)-Malate <=> Oxaloacetate. Reaction R00342 (mdh), as in step 4 of reaction sequence 4. Alternatively: (S)-Malate + Quinone <=> Oxaloacetate + Hydroquinone (R00361, EC 1.1.5.4). Catalysed by malate dehydrogenase (quinone): K6959_16225.

Further reactions
* Acetyl-CoA <=> Malonyl-CoA. ATP + Acetyl-CoA + HCO3- <=> ADP + Orthophosphate + Malonyl-CoA (R00742, EC 6.4.1.2). Catalysed by acetyl-CoA carboxylase, biotin carboxylase subunit: K6959_05380, accC (K6959_10725); acetyl-CoA carboxylase carboxyl transferase subunit beta: accD (K6959_12760); acetyl-CoA carboxylase biotin carboxyl carrier protein: accB (K6959_10730).
* Propanoyl-CoA <=> (S)-Methylmalonyl-CoA. ATP + Propanoyl-CoA + HCO3- <=> ADP + Orthophosphate + (S)-Methylmalonyl-CoA (R01859, EC 6.4.1.3). Catalysed by propionyl-CoA carboxylase beta subunit: K6959_10490.
* (S)-Methylmalonyl-CoA <=> (R)-Methylmalonyl-CoA. (R)-Methylmalonyl-CoA <=> (S)-Methylmalonyl-CoA (R02765, EC 5.1.99.1). Catalysed by methylmalonyl-CoA/ethylmalonyl-CoA epimerase: mce (K6959_10495).
* (R)-Methylmalonyl-CoA <=> Succinyl-CoA (R00833, EC 5.4.99.2). Catalysed by methylmalonyl-CoA mutase: scpA (K6959_10535).
* Crotonoyl-CoA <=> (S)-3-Hydroxybutanoyl-CoA. (S)-3-Hydroxybutanoyl-CoA <=> Crotonoyl-CoA + H2O (R03026, EC 4.2.1.17). Catalysed by enoyl-CoA hydratase: K6959_12495.
* (S)-3-Hydroxybutanoyl-CoA <=> Acetoacetyl-CoA. (S)-3-Hydroxybutanoyl-CoA + NAD+ <=> Acetoacetyl-CoA + NADH + H+ (R01975, EC 1.1.1.35). Catalysed by 3-hydroxyacyl-CoA dehydrogenase: K6959_17675; 3-hydroxyacyl-CoA dehydrogenase: K6959_14160.
* Acetoacetyl-CoA <=> Acetyl-CoA. 2 Acetyl-CoA <=> CoA + Acetoacetyl-CoA (R00238, EC 2.3.1.16, 2.3.1.9). Catalysed by acetyl-CoA C-acetyltransferase: K6959_03705, K6959_08025, K6959_10405, K6959_15350; acetyl-CoA acyltransferase: K6959_14155.
* (2S)-Ethylmalonyl-CoA <=> (2R)-Ethylmalonyl-CoA (R09979, EC 5.1.99.1). Catalysed by methylmalonyl-CoA/ethylmalonyl-CoA epimerase: mce.
* Oxaloacetate + Acetyl-CoA <=> Citrate. Citrate + CoA <=> Acetyl-CoA + H2O + Oxaloacetate (R00351, EC 2.3.3.1, 2.3.3.5). Catalysed by citrate synthase: K6959_06335, citZ.
* Isocitrate <=> Oxalosuccinate. Isocitrate + NADP+ <=> Oxalosuccinate + NADPH + H+ (R01899, EC 1.1.1.42). Catalysed by isocitrate dehydrogenase: icd.
* Oxalosuccinate <=> 2-Oxoglutarate. Oxalosuccinate <=> 2-Oxoglutarate + CO2 (R00268, EC 1.1.1.42). Catalysed by isocitrate dehydrogenase: icd.
* 5-Aminopentanoate <=> 5-Oxopentanoate. 5-Aminopentanoate + 2-Oxoglutarate <=> 5-Oxopentanoate + L-Glutamate (R02274, EC 2.6.1.48). Catalysed by 4-aminobutyrate aminotransferase / (S)-3-amino-2-methylpropionate transaminase / 5-aminovalerate transaminase: gabT (K6959_09495).
* L-Lysine <=> D-Lysine (R00460, EC 5.1.1.10). Catalysed by amino-acid racemase: K6959_06970.
* Glycine <=> L-Serine. 5,10-Methylenetetrahydrofolate + Glycine + H2O <=> Tetrahydrofolate + L-Serine (R00945, EC 2.1.2.1). Catalysed by glycine hydroxymethyltransferase: K6959_15200.
* 2-Phospho-D-glycerate <=> Phosphoenolpyruvate. 2-Phospho-D-glycerate <=> Phosphoenolpyruvate + H2O (R00658, EC 4.2.1.11). Catalysed by enolase 1/2/3: eno (K6959_14445).
* 4-Methylbenzyl alcohol <=> p-Tolualdehyde. 4-Methylbenzyl alcohol + NAD+ <=> p-Tolualdehyde + NADH + H+ (R05282, EC 1.1.1.90). Catalysed by aryl-alcohol dehydrogenase: K6959_08260.
* 2-Methylbenzyl alcohol <=> 2-Methylbenzaldehyde. 2-Methylbenzyl alcohol + NAD+ <=> 2-Methylbenzaldehyde + NADH + H+ (R05348, EC 1.1.1.90). Catalysed by aryl-alcohol dehydrogenase: K6959_08260.
* 3-Methylbenzyl alcohol <=> 3-Methylbenzaldehyde. 3-Methylbenzyl alcohol + NAD+ <=> 3-Methylbenzaldehyde + NADH + H+ (R05347, EC 1.1.1.90). Catalysed by aryl-alcohol dehydrogenase: K6959_08260.
* Phenylacetic acid <=> Phenylacetyl-CoA. ATP + Phenylacetic acid + CoA <=> AMP + Diphosphate + Phenylacetyl-CoA (R02539, EC 6.2.1.30). Catalysed by phenylacetate-CoA ligase: K6959_12415.
* Phenylacetyl-CoA <=> 2-(1,2-Epoxy-1,2-dihydrophenyl)acetyl-CoA. Phenylacetyl-CoA + Oxygen + NADPH + H+ <=> 2-(1,2-Epoxy-1,2-dihydrophenyl)acetyl-CoA + H2O + NADP+ (R09838, EC 1.14.13.149). Catalysed by ring-1,2-phenylacetyl-CoA epoxidase subunit PaaA: K6959_08750, paaG (K6959_12410); ring-1,2-phenylacetyl-CoA epoxidase subunit PaaD: paaJ (K6959_12395).
* 2-(1,2-Epoxy-1,2-dihydrophenyl)acetyl-CoA <=> 2-Oxepin-2(3H)-ylideneacetyl-CoA (R09837, EC 5.3.3.18). Catalysed by 2-(1,2-epoxy-1,2-dihydrophenyl)acetyl-CoA isomerase: K6959_12380.
* 3-Oxo-5,6-dehydrosuberyl-CoA <=> 5-Carboxy-2-pentenoyl-CoA. 3-Oxo-5,6-dehydrosuberyl-CoA + CoA <=> 5-Carboxy-2-pentenoyl-CoA + Acetyl-CoA (R09839, EC 2.3.1.223). Catalysed by 2-(1,2-epoxy-1,2-dihydrophenyl)acetyl-CoA isomerase: K6959_12380.
* (3S)-3-Hydroxyadipyl-CoA <=> 3-Oxoadipyl-CoA. (3S)-3-Hydroxyadipyl-CoA + NAD+ <=> 3-Oxoadipyl-CoA + NADH + H+ (R06941, EC 1.1.1.157, 1.1.1.35). Catalysed by 3-hydroxyacyl-CoA dehydrogenase: K6959_17675; 3-hydroxybutyryl-CoA dehydrogenase: K6959_17675, K6959_08015, K6959_08725, K6959_12370, K6959_15345.
* 3-Oxoadipyl-CoA <=> Succinyl-CoA. Succinyl-CoA + Acetyl-CoA <=> CoA + 3-Oxoadipyl-CoA (R00829, EC 2.3.1.16). Catalysed by acetyl-CoA acyltransferase: K6959_14155.
* Acetate <=> Acetyl-CoA. ATP + Acetate + CoA <=> AMP + Diphosphate + Acetyl-CoA (R00235, EC 6.2.1.1). Catalysed by acetyl-CoA synthetase: K6959_12925.
* Formate + Tetrahydrofolate <=> 10-Formyltetrahydrofolate. Tetrahydrofolate + Formate + ATP <=> ADP + Orthophosphate + 10-Formyltetrahydrofolate (R00943, EC 6.3.4.3). Catalysed by formate--tetrahydrofolate ligase: K6959_09355.
* 10-Formyltetrahydrofolate <=> 5,10-Methenyltetrahydrofolate. 5,10-Methenyltetrahydrofolate + H2O <=> 10-Formyltetrahydrofolate + H+ (R01655, EC 3.5.4.9). Catalysed by methylenetetrahydrofolate dehydrogenase (NADP+) / methenyltetrahydrofolate cyclohydrolase: folD (K6959_10710).
* 5,10-Methenyltetrahydrofolate <=> 5,10-Methylenetetrahydrofolate. 5,10-Methylenetetrahydrofolate + NADP+ <=> 5,10-Methenyltetrahydrofolate + NADPH (R01220, EC 1.5.1.5). Catalysed by methylenetetrahydrofolate dehydrogenase (NADP+) / methenyltetrahydrofolate cyclohydrolase: folD.
* 5,10-Methylenetetrahydrofolate <=> 5-Methyltetrahydrofolate. 5-Methyltetrahydrofolate + NAD+ <=> 5,10-Methylenetetrahydrofolate + NADH + H+ (R07168, EC 1.5.1.54). Catalysed by methionine synthase / methylenetetrahydrofolate reductase (NADH): K6959_18465.
* (2R)-3-Sulfolactate <=> 3-Sulfopyruvate. (2R)-3-Sulfolactate + NAD+ <=> 3-Sulfopyruvate + NADH + H+ (R07136, EC 1.1.1.37). Catalysed by malate dehydrogenase: mdh.
* L-Aspartate <=> 4-Phospho-L-aspartate. ATP + L-Aspartate <=> ADP + 4-Phospho-L-aspartate (R00480, EC 2.7.2.4). Catalysed by aspartate kinase: dapG (K6959_06160), K6959_12470.
* 3-Oxopropanoate <=> Acetyl-CoA. 3-Oxopropanoate + CoA + NAD+ <=> Acetyl-CoA + CO2 + NADH + H+ (R00705, EC 1.2.1.18, 1.2.1.27). Catalysed by malonate-semialdehyde dehydrogenase (acetylating) / methylmalonate-semialdehyde dehydrogenase: K6959_02595.
* 3-Oxopropanoate <=> Acetyl-CoA. 3-Oxopropanoate + CoA + NADP+ <=> Acetyl-CoA + CO2 + NADPH + H+ (R00706, EC 1.2.1.18). Catalysed by malonate-semialdehyde dehydrogenase (acetylating) / methylmalonate-semialdehyde dehydrogenase: K6959_02595.
* D-Fructose 6-phosphate <=> D-Fructose 1,6-bisphosphate. ATP + D-Fructose 6-phosphate <=> ADP + D-Fructose 1,6-bisphosphate (R00756, EC 2.7.1.11). Catalysed by 6-phosphofructokinase 1: pfkA (K6959_12750).
* Oxaloacetate <=> Phosphoenolpyruvate. ATP + Oxaloacetate <=> ADP + Phosphoenolpyruvate + CO2 (R00341, EC 4.1.1.49). Catalysed by phosphoenolpyruvate carboxykinase (ATP): pckA (K6959_13325).
* Benzyl alcohol <=> Benzaldehyde. Benzyl alcohol + NAD+ <=> Benzaldehyde + NADH + H+ (R01763, EC 1.1.1.90). Catalysed by aryl-alcohol dehydrogenase: K6959_08260.
* Thiosulfate <=> Tetrathionate. 2 Thiosulfate + Decylubiquinone <=> Tetrathionate + Decylubiquinol (R07177, EC 1.8.5.2). Catalysed by thiosulfate dehydrogenase (quinone) large subunit: K6959_02470.
* Acetaldehyde <=> Acetate. Acetaldehyde + NAD+ + H2O <=> Acetate + NADH + H+ (R00710, EC 1.2.1.3). Catalysed by aldehyde dehydrogenase (NAD+): K6959_07155, K6959_12375, K6959_14280.
* Glycolate <=> Glyoxylate. Glycolate + Oxygen <=> Glyoxylate + Hydrogen peroxide (R00475, EC 1.1.3.15). Catalysed by glycolate dehydrogenase FAD-linked subunit: glcD (K6959_04640); glycolate dehydrogenase iron-sulfur subunit: K6959_04635.
* Glycolate <=> Glyoxylate. Glycolate + Acceptor <=> Glyoxylate + Reduced acceptor (R00476, EC 1.1.99.14). Catalysed by glycolate dehydrogenase FAD-linked subunit: glcD; glycolate dehydrogenase iron-sulfur subunit: K6959_04635.
* Succinate <=> Succinyl-CoA. Succinyl-CoA + Acetate <=> Acetyl-CoA + Succinate (R10343, EC 2.8.3.18). Catalysed by succinyl-CoA:acetate CoA-transferase: K6959_15585.
* Fumarate + Acetoacetate <=> 4-Fumarylacetoacetate. Acetoacetate + Fumarate <=> 4-Fumarylacetoacetate + H2O (R01364, EC 3.7.1.2). Catalysed by fumarylacetoacetase: fahA (K6959_12295).
* (S)-Malate <=> Glyoxylate. (S)-Malate + CoA <=> Acetyl-CoA + H2O + Glyoxylate (R00472, EC 2.3.3.9). Catalysed by malate synthase: aceB (K6959_01130).
* Pyruvate <=> Phosphoenolpyruvate. ATP + Pyruvate <=> ADP + Phosphoenolpyruvate (R00200, EC 2.7.1.40). Catalysed by pyruvate kinase: pyk (K6959_12745).
* Pyruvate <=> Acetyl-CoA. Pyruvate + CoA + NAD+ <=> Acetyl-CoA + CO2 + NADH + H+ (R00209, EC 1.2.1.104). Catalysed by pyruvate dehydrogenase E1 component subunit alpha: pdhA (K6959_05035); pyruvate dehydrogenase E1 component subunit beta: K6959_05040; pyruvate dehydrogenase E2 component (dihydrolipoyllysine-residue acetyltransferase): K6959_05045, K6959_14325.
* (S)-3-Hydroxybutanoyl-CoA <=> Acetoacetyl-CoA. (S)-3-Hydroxybutanoyl-CoA + NADP+ <=> Acetoacetyl-CoA + NADPH + H+ (R01976, EC 1.1.1.157). Catalysed by 3-hydroxybutyryl-CoA dehydrogenase: K6959_17675, K6959_08015, K6959_08725, K6959_12370, K6959_15345.
* L-Glutamate <=> 2-Oxoglutarate. L-Glutamate + NAD+ + H2O <=> 2-Oxoglutarate + Ammonia + NADH + H+ (R00243, EC 1.4.1.2). Catalysed by glutamate dehydrogenase: K6959_01835, K6959_10035, K6959_13685.
* 2-Oxoglutarate <=> Succinyl-CoA. 2-Oxoglutarate + CoA + NAD+ <=> Succinyl-CoA + CO2 + NADH + H+ (R08549, EC 1.2.1.105). Catalysed by 2-oxoglutarate dehydrogenase E1 component: K6959_08360; 2-oxoglutarate dehydrogenase E2 component (dihydrolipoamide succinyltransferase): odhB (K6959_08365).
* 4-Aminobutanoate <=> Succinate semialdehyde. 4-Aminobutanoate + 2-Oxoglutarate <=> Succinate semialdehyde + L-Glutamate (R01648, EC 2.6.1.19). Catalysed by 4-aminobutyrate aminotransferase / (S)-3-amino-2-methylpropionate transaminase / 5-aminovalerate transaminase: gabT.
* L-Glutamyl-tRNA(Glu) <=> (S)-4-Amino-5-oxopentanoate. L-Glutamyl-tRNA(Glu) + NADPH + H+ <=> (S)-4-Amino-5-oxopentanoate + tRNA(Glu) + NADP+ (R04109, EC 1.2.1.70). Catalysed by glutamyl-tRNA reductase: hemA (K6959_12095).
* (S)-4-Amino-5-oxopentanoate <=> 5-Aminolevulinate. 5-Aminolevulinate <=> (S)-4-Amino-5-oxopentanoate (R02272, EC 5.4.3.8). Catalysed by glutamate-1-semialdehyde 2,1-aminomutase: K6959_02650, hemL (K6959_12070).
* 5-Aminolevulinate <=> Porphobilinogen. 2 5-Aminolevulinate <=> Porphobilinogen + 2 H2O (R00036, EC 4.2.1.24). Catalysed by porphobilinogen synthase: hemB (K6959_12075).
* Porphobilinogen <=> Hydroxymethylbilane. 4 Porphobilinogen + H2O <=> Hydroxymethylbilane + 4 Ammonia (R00084, EC 2.5.1.61). Catalysed by hydroxymethylbilane synthase: hemC (K6959_12085).
* Hydroxymethylbilane <=> Uroporphyrinogen III. Hydroxymethylbilane <=> Uroporphyrinogen III + H2O (R03165, EC 4.2.1.75). Catalysed by uroporphyrinogen-III synthase: K6959_12080.
* Isocitrate <=> Glyoxylate. Isocitrate <=> Succinate + Glyoxylate (R00479, EC 4.1.3.1). Catalysed by isocitrate/methylisocitrate lyase: aceA.
* 3-Phospho-D-glycerate <=> 3-Phosphonooxypyruvate. 3-Phospho-D-glycerate + NAD+ <=> 3-Phosphonooxypyruvate + NADH + H+ (R01513, EC 1.1.1.95). Catalysed by D-3-phosphoglycerate dehydrogenase / 2-oxoglutarate reductase: serA (K6959_10140).
* Glycerone phosphate <=> Methylglyoxal. Glycerone phosphate <=> Methylglyoxal + Orthophosphate (R01016, EC 4.2.3.3). Catalysed by methylglyoxal synthase: mgsA (K6959_09795).
* D-Ribose 5-phosphate <=> 5-Phospho-alpha-D-ribose 1-diphosphate. ATP + D-Ribose 5-phosphate <=> AMP + 5-Phospho-alpha-D-ribose 1-diphosphate (R01049, EC 2.7.6.1). Catalysed by ribose-phosphate pyrophosphokinase: K6959_17025.
* Glutaryl-CoA <=> Glutaconyl-1-CoA. Glutaryl-CoA + Acceptor <=> Glutaconyl-1-CoA + Reduced acceptor (R05579, EC 1.3.99.32). Catalysed by glutaryl-CoA dehydrogenase (non-decarboxylating): K6959_09505.
* D-Lysine <=> 6-Amino-2-oxohexanoate. D-Lysine + 2-Oxo acid <=> 6-Amino-2-oxohexanoate + D-Amino acid (R02851, EC 2.6.1.21). Catalysed by D-alanine transaminase: dat (K6959_13130).
* L-Serine <=> O-Acetyl-L-serine. L-Serine + Acetyl-CoA <=> O-Acetyl-L-serine + CoA (R00586, EC 2.3.1.30). Catalysed by serine O-acetyltransferase: cysE (K6959_17310).
* Hydrogen sulfide + O-Acetyl-L-serine <=> Acetate + L-Cysteine. O-Acetyl-L-serine + Hydrogen sulfide <=> L-Cysteine + Acetate (R00897, EC 2.5.1.47). Catalysed by cysteine synthase: cysK (K6959_03115), cysK (K6959_17145).
* L-Serine <=> 5,10-Methylenetetrahydromethanopterin. L-Serine + 5,6,7,8-Tetrahydromethanopterin <=> 5,10-Methylenetetrahydromethanopterin + Glycine + H2O (R09099, EC 2.1.2.1). Catalysed by glycine hydroxymethyltransferase: K6959_15200.
* 2-Phospho-D-glycerate <=> 3-Phospho-D-glycerate (R01518, EC 5.4.2.11, 5.4.2.12). Catalysed by 2,3-bisphosphoglycerate-dependent phosphoglycerate mutase: K6959_10460; 2,3-bisphosphoglycerate-independent phosphoglycerate mutase: gpmI (K6959_14450).
* Homogentisate <=> 4-Maleylacetoacetate. Homogentisate + Oxygen <=> 4-Maleylacetoacetate (R02519, EC 1.13.11.5). Catalysed by homogentisate 1,2-dioxygenase: K6959_12290.
* 2,5-Dihydroxybenzoate <=> Maleylpyruvate. 2,5-Dihydroxybenzoate + Oxygen <=> Maleylpyruvate (R02656, EC 1.13.11.4). Catalysed by gentisate 1,2-dioxygenase: K6959_12265.
* 2,3-Dihydroxytoluene <=> 2-Hydroxy-6-keto-2,4-heptadienoate. 2,3-Dihydroxytoluene + Oxygen <=> 2-Hydroxy-6-keto-2,4-heptadienoate (R04089, EC 1.13.11.2). Catalysed by catechol 2,3-dioxygenase: K6959_02290.
* L-Aspartate 4-semialdehyde <=> (2S,4S)-4-Hydroxy-2,3,4,5-tetrahydrodipicolinate. L-Aspartate 4-semialdehyde + Pyruvate <=> (2S,4S)-4-Hydroxy-2,3,4,5-tetrahydrodipicolinate + H2O (R10147, EC 4.3.3.7). Catalysed by 4-hydroxy-tetrahydrodipicolinate synthase: dapA (K6959_06165).
* 3-Hydroxypimeloyl-CoA <=> 3-Oxopimeloyl-CoA. 3-Hydroxypimeloyl-CoA + NAD+ <=> 3-Oxopimeloyl-CoA + NADH + H+ (R05305, EC 1.1.1.35). Catalysed by 3-hydroxyacyl-CoA dehydrogenase: K6959_14160.
* 3-Oxopimeloyl-CoA <=> Glutaryl-CoA. 3-Oxopimeloyl-CoA + CoA <=> Glutaryl-CoA + Acetyl-CoA (R05586, EC 2.3.1.16). Catalysed by acetyl-CoA acyltransferase: K6959_14155.
* Ammonia <=> L-Glutamine. ATP + L-Glutamate + Ammonia <=> ADP + Orthophosphate + L-Glutamine (R00253, EC 6.3.1.2). Catalysed by glutamine synthetase: glnA (K6959_06400).
* Acrylic acid <=> Acrylamide. Acrylic acid + Ammonia <=> Acrylamide + H2O (R05551, EC 3.5.1.4). Catalysed by amidase: K6959_00730.
* 3'-Phosphoadenylyl sulfate <=> Adenylyl sulfate. 3'-Phosphoadenylyl sulfate + H2O <=> Adenylyl sulfate + Orthophosphate (R00508, EC 3.1.3.7). Catalysed by bifunctional oligoribonuclease and PAP phosphatase NrnA: K6959_12805.
* O-Succinyl-L-homoserine + Hydrogen sulfide <=> L-Homocysteine + Succinate (R01288, EC 2.5.1.48). Catalysed by cystathionine gamma-synthase: K6959_18470.
* Hydrogen sulfide <=> Polysulfide. n Hydrogen sulfide + n Quinone <=> Polysulfide + n Hydroquinone (R10152, EC 1.8.5.4). Catalysed by sulfide:quinone oxidoreductase: K6959_07500.
* Thiosulfate <=> Sulfite. Thiosulfate + Cyanide ion <=> Sulfite + Thiocyanate (R01931, EC 2.8.1.1). Catalysed by thiosulfate/3-mercaptopyruvate sulfurtransferase: K6959_09560.
* D-Fructose 1-phosphate <=> Glycerone phosphate. D-Fructose 1-phosphate <=> Glycerone phosphate + D-Glyceraldehyde (R02568, EC 4.1.2.13). Catalysed by fructose-bisphosphate aldolase, class II: K6959_15295.
* Butanal <=> Butanoyl-CoA. Butanal + CoA + NAD+ <=> Butanoyl-CoA + NADH + H+ (R01172, EC 1.2.1.10). Catalysed by acetaldehyde dehydrogenase: K6959_02300.
* Butanoyl-CoA <=> Crotonoyl-CoA. Butanoyl-CoA + FAD <=> FADH2 + Crotonoyl-CoA (R01175, EC 1.3.8.1). Catalysed by butyryl-CoA dehydrogenase: K6959_15335.
* L-Homoserine <=> O-Phospho-L-homoserine. ATP + L-Homoserine <=> ADP + O-Phospho-L-homoserine (R01771, EC 2.7.1.39). Catalysed by homoserine kinase: thrB (K6959_13885).
* O-Phospho-L-homoserine <=> L-Threonine. O-Phospho-L-homoserine + H2O <=> L-Threonine + Orthophosphate (R01466, EC 4.2.3.1). Catalysed by threonine synthase: thrC (K6959_13890).
* L-Homoserine <=> L-Aspartate 4-semialdehyde. L-Homoserine + NAD+ <=> L-Aspartate 4-semialdehyde + NADH + H+ (R01773, EC 1.1.1.3). Catalysed by homoserine dehydrogenase: K6959_13895.
* L-Homoserine <=> L-Aspartate 4-semialdehyde. L-Homoserine + NADP+ <=> L-Aspartate 4-semialdehyde + NADPH + H+ (R01775, EC 1.1.1.3). Catalysed by homoserine dehydrogenase: K6959_13895.
* L-Homoserine <=> O-Succinyl-L-homoserine. Succinyl-CoA + L-Homoserine <=> CoA + O-Succinyl-L-homoserine (R01777, EC 2.3.1.46). Catalysed by homoserine O-succinyltransferase/O-acetyltransferase: metA (K6959_09360).
* 4-Hydroxyphenylacetate <=> 3,4-Dihydroxyphenylacetate. 4-Hydroxyphenylacetate + Oxygen + NADH + H+ <=> 3,4-Dihydroxyphenylacetate + NAD+ + H2O (R02698, EC 1.14.14.9). Catalysed by 4-hydroxyphenylacetate 3-monooxygenase: K6959_02270.
* N-Succinyl-LL-2,6-diaminoheptanedioate <=> LL-2,6-Diaminoheptanedioate. N-Succinyl-LL-2,6-diaminoheptanedioate + H2O <=> Succinate + LL-2,6-Diaminoheptanedioate (R02734, EC 3.5.1.18). Catalysed by succinyl-diaminopimelate desuccinylase: pepV (K6959_13135).
* meso-2,6-Diaminoheptanedioate <=> L-Lysine. meso-2,6-Diaminoheptanedioate <=> L-Lysine + CO2 (R00451, EC 4.1.1.20). Catalysed by diaminopimelate decarboxylase: lysA (K6959_10250).
* D-Allose 6-phosphate <=> D-Allulose 6-phosphate (R09030, EC 5.3.1.6). Catalysed by ribose 5-phosphate isomerase B: rpiB.
* 3-Hydroxy-3-(4-methylpent-3-en-1-yl)glutaryl-CoA <=> 7-Methyl-3-oxo-6-octenoyl-CoA. 3-Hydroxy-3-(4-methylpent-3-en-1-yl)glutaryl-CoA <=> 7-Methyl-3-oxo-6-octenoyl-CoA + Acetate (R08090, EC 4.1.3.4). Catalysed by hydroxymethylglutaryl-CoA lyase: K6959_10410.
* 7-Methyl-3-oxo-6-octenoyl-CoA <=> 5-Methylhex-4-enoyl-CoA + Acetyl-CoA. 7-Methyl-3-oxo-6-octenoyl-CoA + CoA <=> 5-Methylhex-4-enoyl-CoA + Acetyl-CoA (R08091, EC 2.3.1.16). Catalysed by acetyl-CoA acyltransferase: K6959_14155.
* 3-Hydroxy-5-methylhex-4-enoyl-CoA <=> 5-Methyl-3-oxo-4-hexenoyl-CoA. 3-Hydroxy-5-methylhex-4-enoyl-CoA + NAD+ <=> 5-Methyl-3-oxo-4-hexenoyl-CoA + NADH + H+ (R08094, EC 1.1.1.35). Catalysed by 3-hydroxyacyl-CoA dehydrogenase: K6959_17675.
* 5-Methyl-3-oxo-4-hexenoyl-CoA <=> 3-Methylcrotonyl-CoA. 5-Methyl-3-oxo-4-hexenoyl-CoA + CoA <=> 3-Methylcrotonyl-CoA + Acetyl-CoA (R08095, EC 2.3.1.16). Catalysed by acetyl-CoA acyltransferase: K6959_14155.
* O-Phospho-L-serine <=> 3-Phosphonooxypyruvate. O-Phospho-L-serine + 2-Oxoglutarate <=> 3-Phosphonooxypyruvate + L-Glutamate (R04173, EC 2.6.1.52). Catalysed by phosphoserine aminotransferase: serC (K6959_03465).
* 2,3,4,5-Tetrahydrodipicolinate <=> (2S,4S)-4-Hydroxy-2,3,4,5-tetrahydrodipicolinate. 2,3,4,5-Tetrahydrodipicolinate + NAD+ + H2O <=> (2S,4S)-4-Hydroxy-2,3,4,5-tetrahydrodipicolinate + NADH + H+ (R04198, EC 1.17.1.8). Catalysed by 4-hydroxy-tetrahydrodipicolinate reductase: dapB (K6959_09800).
* 2,3,4,5-Tetrahydrodipicolinate <=> (2S,4S)-4-Hydroxy-2,3,4,5-tetrahydrodipicolinate. 2,3,4,5-Tetrahydrodipicolinate + NADP+ + H2O <=> (2S,4S)-4-Hydroxy-2,3,4,5-tetrahydrodipicolinate + NADPH + H+ (R04199, EC 1.17.1.8). Catalysed by 4-hydroxy-tetrahydrodipicolinate reductase: dapB.
* 3-Sulfocatechol <=> 2-Hydroxymuconate. 3-Sulfocatechol + Oxygen + H2O <=> 2-Hydroxymuconate + Sulfite (R07795, EC 1.13.11.2). Catalysed by catechol 2,3-dioxygenase: K6959_02290.
* Chloroacetaldehyde <=> Chloroacetic acid. Chloroacetaldehyde + NAD+ + H2O <=> Chloroacetic acid + NADH + H+ (R05286, EC 1.2.1.3). Catalysed by aldehyde dehydrogenase (NAD+): K6959_07155, K6959_12375, K6959_14280.
* trans-3-Chloroallyl aldehyde <=> trans-3-Chloroacrylic acid. trans-3-Chloroallyl aldehyde + H2O <=> trans-3-Chloroacrylic acid + 2 H+ (R05237, EC 1.2.1.3). Catalysed by aldehyde dehydrogenase (NAD+): K6959_07155, K6959_12375, K6959_14280.
* cis-3-Chloroallyl aldehyde <=> cis-3-Chloroacrylic acid. cis-3-Chloroallyl aldehyde + H2O <=> cis-3-Chloroacrylic acid + 2 H+ (R05238, EC 1.2.1.3). Catalysed by aldehyde dehydrogenase (NAD+): K6959_07155, K6959_12375, K6959_14280.
* 3-Vinylcatechol <=> 2-Hydroxy-6-oxoocta-2,4,7-trienoate. 3-Vinylcatechol + Oxygen <=> 2-Hydroxy-6-oxoocta-2,4,7-trienoate (R05404, EC 1.13.11.2). Catalysed by catechol 2,3-dioxygenase: K6959_02290.
* Benzoylacetyl-CoA <=> Benzoyl-CoA. Benzoylacetyl-CoA + CoA <=> Benzoyl-CoA + Acetyl-CoA (R05506, EC 2.3.1.16). Catalysed by acetyl-CoA acyltransferase: K6959_14155.
* 4-Chlorocatechol <=> 5-Chloro-2-hydroxymuconic semialdehyde. 4-Chlorocatechol + Oxygen <=> 5-Chloro-2-hydroxymuconic semialdehyde (R05406, EC 1.13.11.2). Catalysed by catechol 2,3-dioxygenase: K6959_02290.
* Ferulate <=> Feruloyl-CoA. Ferulate + CoA + ATP <=> Feruloyl-CoA + Products of ATP breakdown (R05744, EC 6.2.1.34). Catalysed by trans-feruloyl-CoA synthase: K6959_03745.
* 2-Phenylacetamide <=> Phenylacetic acid. 2-Phenylacetamide + H2O <=> Phenylacetic acid + Ammonia (R02540, EC 3.5.1.4). Catalysed by amidase: K6959_00730.
* 3-Hydroxy-5-oxohexanoate <=> 3-Hydroxy-5-oxohexanoyl-CoA. 3-Hydroxy-5-oxohexanoate + Acetyl-CoA <=> 3-Hydroxy-5-oxohexanoyl-CoA + Acetate (R07832, EC 2.8.3.8). Catalysed by acetate CoA/acetoacetate CoA-transferase alpha subunit: K6959_09160; acetate CoA/acetoacetate CoA-transferase beta subunit: K6959_08010, K6959_09155.
* Benzamide <=> Benzoate. Benzamide + H2O <=> Benzoate + Ammonia (R05590, EC 3.5.1.4). Catalysed by amidase: K6959_00730.
* 2,4-Diamino-6-nitrotoluene <=> 2,4-Diamino-6-hydroxylaminotoluene (R08034, EC 1.2.7.1). Catalysed by pyruvate ferredoxin oxidoreductase alpha subunit: K6959_04715; pyruvate ferredoxin oxidoreductase gamma subunit: K6959_04710.
* Methanesulfonic acid <=> Sulfite. Methanesulfonic acid + Reduced FMN + Oxygen <=> FMN + Sulfite + H2O + Formaldehyde (R10206, EC 1.14.14.34, 1.14.14.5). Catalysed by FMN reductase: ssuE (K6959_16520).
* 3,24-Dioxocholest-4-en-26-oyl-CoA <=> 3-Oxochol-4-en-24-oyl-CoA. 3,24-Dioxocholest-4-en-26-oyl-CoA + CoA <=> 3-Oxochol-4-en-24-oyl-CoA + Propanoyl-CoA (R13467, EC 2.3.1.16). Catalysed by acetyl-CoA acyltransferase: K6959_14155.
* 3,22-Dioxochol-4-en-24-oyl-CoA <=> 3-Oxopregnene-20-carboxyl-CoA. 3,22-Dioxochol-4-en-24-oyl-CoA + CoA <=> 3-Oxopregnene-20-carboxyl-CoA + Acetyl-CoA (R13471, EC 2.3.1.16). Catalysed by acetyl-CoA acyltransferase: K6959_14155.
* 3-[(3aS,4S,5R,7aS)-5-Hydroxy-7a-methyl-1-oxooctahydro-1H-inden-4-yl]-3-oxopropanoyl-CoA <=> (3aS,4S,5R,7aS)-5-Hydroxy-7a-methyl-1-oxooctahydro-1H-indene-4-carboxyl-CoA + Acetyl-CoA. 3-[(3aS,4S,5R,7aS)-5-Hydroxy-7a-methyl-1-oxooctahydro-1H-inden-4-yl]-3-oxopropanoyl-CoA + CoA <=> (3aS,4S,5R,7aS)-5-Hydroxy-7a-methyl-1-oxooctahydro-1H-indene-4-carboxyl-CoA + Acetyl-CoA (R13479, EC 2.3.1.16). Catalysed by acetyl-CoA acyltransferase: K6959_14155.
* 9-Carboxy-6-methyl-3,7-dioxononanoyl-CoA <=> 7-Carboxy-4-methyl-5-oxoheptanoyl-CoA. 9-Carboxy-6-methyl-3,7-dioxononanoyl-CoA + CoA <=> 7-Carboxy-4-methyl-5-oxoheptanoyl-CoA + Acetyl-CoA (R13483, EC 2.3.1.16). Catalysed by acetyl-CoA acyltransferase: K6959_14155.

Other genes on the map
* K6959_07635: LLM class flavin-dependent oxidoreductase [K17228; EC 1.14.14.35]
* sfnG (K6959_07645): dimethyl sulfone monooxygenase SfnG [K17228; EC 1.14.14.35]

Name of this pathway: Microbial metabolism in diverse environments - Bacillus aquiflavi
KEGG pathway baqu01120
Class: Pathway map

Modules complete in this genome
* Pentose phosphate pathway, non-oxidative phase, fructose-6P => ribose-5P (M00007)
* Phosphate acetyltransferase-acetate kinase pathway, acetyl-CoA => acetate (M00579)
